Genome-scale model of Yarrowia lipolytica (Halion1/dFBA-Y.lipo): Transport, ER membrane to mitochondrial membrane
Organism: Yarrowia lipolytica CLIB122
4 reactions.

reaction | equation | compartment | EC | gene rule | PMID
phosphatidate transport, ER membrane-mitochondrial membrane | phosphatidate [endoplasmic reticulum membrane] <=> phosphatidate [mitochondrial membrane] | several | - | - | -
phosphatidyl-L-serine transport, ER membrane-mitochondrial membrane | phosphatidyl-L-serine_C8H11NO10PR2 [endoplasmic reticulum membrane] <=> phosphatidyl-L-serine_C8H11NO10PR2 [mitochondrial membrane] | several | - | - | -
phosphatidylethanolamine transport, mitochondrial membrane-ER membrane | phosphatidylethanolamine_C7H12NO8PR2 [mitochondrial membrane] <=> phosphatidylethanolamine_C7H12NO8PR2 [endoplasmic reticulum membrane] | several | - | - | -
phosphatidylcholine transport, ER membrane-mitochondrial membrane | phosphatidylcholine_C10H18NO8PR2 [endoplasmic reticulum membrane] <=> phosphatidylcholine_C10H18NO8PR2 [mitochondrial membrane] | several | - | - | -